Metabolite Repair in an organism or community that the file does not name
Subsystem of ZS_bin_24_pep (JianfengLiu1/Biohydrogen_GEMs_iMeta), a genome-scale metabolic model of an organism or community that the file does not name. It holds 6 reactions and 1 gene.
The model file names no subsystems; reactions are grouped by the subsystem or pathway that their identifiers have in BiGG, VMH, KEGG or MetaCyc, so a group may be only a fragment of its pathway.

1. NADH hydratase
   H2O + NADH => (R)-NADHX  (cytosol)
   Genes: none (spontaneous)

2. NADHX epimerase
   Adenosine 5'-(3-{5-[(2S)-5-carbamoyl-2-hydroxy-3,4-dihydropyridin-1-yl]-5-deoxy-?-D-ribofuranosyl} dihydrogen diphosphate) <=> (R)-NADHX  (cytosol)
   Genes: ZS_bin_24_GM000789

3. NADHX dehydratase
   ADP + Adenosine 5'-(3-{5-[(2S)-5-carbamoyl-2-hydroxy-3,4-dihydropyridin-1-yl]-5-deoxy-?-D-ribofuranosyl} dihydrogen diphosphate) => AMP + H+ + NADH + Phosphate  (cytosol)
   Genes: ZS_bin_24_GM000789

4. NADPH hydratase
   H2O + NADPH => (R)-NADPHX  (cytosol)
   Genes: none (spontaneous)

5. NADPHX epimerase
   (R)-NADPHX <=> (S)-NADPHX  (cytosol)
   Genes: ZS_bin_24_GM000789

6. NADPHX dehydratase
   ADP + (S)-NADPHX => AMP + H+ + NADPH + Phosphate  (cytosol)
   Genes: ZS_bin_24_GM000789